Thiamine metabolism in [Anaerotruncus] sp. CAG:390 (metagenomic species pangenome msp_0344)
Subsystem of Gut microbiome atlas model msp_0344, a genome-scale metabolic model of [Anaerotruncus] sp. CAG:390 (metagenomic species pangenome msp_0344). It holds 10 reactions.
The model file names no subsystems; reactions are grouped by the subsystem or pathway that their identifiers have in BiGG, VMH, KEGG or MetaCyc, so a group may be only a fragment of its pathway.

reaction | equation | compartment | EC | gene rule | PMID
rxn02484: ATP:4-amino-5-hydroxymethyl-2-methylpyrimidine 5-phosphotransferase | ATP + Toxopyrimidine => ADP + 4-Amino-5-phosphomethyl-2-methylpyrimidine | cytosol | 2.7.1.49 | - | -
rxn03108: ATP:4-amino-2-methyl-5-phosphomethylpyrimidine phosphotransferase | ATP + 4-Amino-5-phosphomethyl-2-methylpyrimidine <=> ADP + 4-Amino-2-methyl-5-diphosphomethylpyrimidine | cytosol | 2.7.4.7 | - | -
rxn02305: 2-Methyl-4-amino-5-hydroxymethylpyrimidine-diphosphate:4-methyl-5- | H+ + 4-Methyl-5--2-phosphoethyl-thiazole + 4-Amino-2-methyl-5-diphosphomethylpyrimidine <=> PPi + Thiamine phosphate | cytosol | 2.5.1.3 | - | -
rxn01539: thiamin phosphatase, extracellular | H2O + Thiamine phosphate => Phosphate + H+ + Thiamin | cytosol | 3.1.3.-, 3.1.3.2 | - | -
rxn00440: ATP:thiamin pyrophosphotransferase | ATP + Thiamin => AMP + TPP | cytosol | 2.7.6.2 | - | -
rxn00436: Thiamin diphosphate phosphohydrolase | H2O + TPP => Phosphate + H+ + Thiamine phosphate | cytosol | 3.6.1.15 | - | -
rxn00437: ATP:thiamin pyrophosphotransferase | ATP + TPP <=> ADP + Thiamin triphosphate | cytosol | 2.7.4.15, 2.7.6.2 | - | -
rxn03075: ATP:4-methyl-5-(2-hydroxyethyl)-thiazole 2-phosphotransferase | ATP + 4-Methyl-5--2-hydroxyethyl-thiazole => ADP + 4-Methyl-5--2-phosphoethyl-thiazole | cytosol | 2.7.1.50 | - | -
rxn03909: 1-Deoxy-D-xylulose-5-phosphate pyruvate-lyase (carboxylating) | Pyruvate + H+ + Glyceraldehyde3-phosphate => CO2 + 1-deoxy-D-xylulose5-phosphate | cytosol | 2.2.1.7 | - | -
rxn07292: L-cysteine:[ThiI] sulfurtransferase | L-Cysteine + C15811 <=> L-Alanine + C15812 | cytosol | 2.8.1.7 | - | -